Streptomycin biosynthesis in Mediterraneibacter glycyrrhizinilyticus
Subsystem of 342942.7 (emmamglass/ProbioticsAndWomensHealth), a genome-scale metabolic model of Mediterraneibacter glycyrrhizinilyticus. It holds 7 reactions and 15 genes.
The model file names no subsystems; reactions are grouped by the subsystem or pathway that their identifiers have in BiGG, VMH, KEGG or MetaCyc, so a group may be only a fragment of its pathway.
The model names genes by KEGG entries, such as bce:BC0441. These are probably homologs, not this organism's own genes.

1. Hexokinase, EC 2.7.1.1, 2.7.1.2
   ATP + D-Glucose <-> D-glucose-6-phosphate + ADP + H+  (cytosol)
   Genes: bce:BC0441 or rbn:RBXJA2T_07373 or myl:C3E77_01360 or pnr:AT302_01195 or rgn:RGna_05755 or sui:SSUJS14_0202 or rim:ROI_01400

2. Myo-Inositol-1(Or 4)-Monophosphatase, EC 3.1.3.25
   Inositol 3-phosphate + H2O -> Phosphate + L-Inositol  (cytosol)
   Genes: rto:RTO_29960

3. myo-Inositol:NAD+ 2-oxidoreductase, EC 1.1.1.18
   L-Inositol + NAD <-> 2-Inosose + NADH + H+  (cytosol)
   Genes: lgn:ABM34_10260

4. Dttp:Alpha-D-Glucose-1-Phosphate Thymidylyltransferase, EC 2.7.7.24
   Glucose-1-phosphate + TTP <-> PPi + dTDPglucose  (cytosol)
   Genes: xyl:ET495_09035 or rgn:RGna_17565

5. Dtdp-Glucose 4,6-Dehydratase, EC 4.2.1.46
   dTDPglucose -> dTDP-4-oxo-6-deoxy-D-glucose + H2O  (cytosol)
   Genes: rgn:RGna_17560

6. dTDP-4-dehydro-6-deoxy-D-glucose 3,5-epimerase, EC 5.1.3.13
   dTDP-4-oxo-6-deoxy-D-glucose <-> dTDP-4-oxo-L-rhamnose  (cytosol)
   Genes: byl:A4V09_02420

7. Dtdp-4-Dehydrorhamnose Reductase, EC 1.1.1.133
   dTDP-4-oxo-L-rhamnose + NADPH + H+ <-> dTDP-rhamnose + NADP  (cytosol)
   Genes: byl:A4V09_05325 or rto:RTO_20670

Genes: lgn:ABM34_10260, bce:BC0441, rbn:RBXJA2T_07373, myl:C3E77_01360, pnr:AT302_01195, rgn:RGna_05755, sui:SSUJS14_0202, rim:ROI_01400, rto:RTO_29960, rgn:RGna_17560, byl:A4V09_05325, rto:RTO_20670, xyl:ET495_09035, rgn:RGna_17565, byl:A4V09_02420